KBase model GCF_000195875.1: Propanoate metabolism
Organism: Mycoplasmopsis pulmonis UAB CTIP
5 reactions and 2 genes.
The model file names no subsystems; reactions are grouped by the subsystem or pathway that their identifiers have in BiGG, VMH, KEGG or MetaCyc, so a group may be only a fragment of its pathway.

- ATP + Propionate <-> ADP + Propionyl phosphate in the cytosol. ATP:propanoate phosphotransferase (EC 2.7.2.1, 2.7.2.15), encoded by MYPU_RS01180.
- Phosphate + Propionyl-CoA <-> CoA + Propionyl phosphate in the cytosol. propanoyl-CoA:phosphate propanoyltransferase (EC 2.3.1.-, 2.3.1.222, 2.3.1.8), encoded by MYPU_RS01175.
- CoA + 2-Oxobutyrate -> Formate + Propionyl-CoA in the cytosol. propanoyl-CoA:formate C-propanoyltransferase (EC 2.3.1.-, 2.3.1.54), no gene assigned.
- NH3 + 2-Oxobutyrate -> H2O + 1-Aminocyclopropane-1-carboxylate in the cytosol. 1-aminocyclopropane-1-carboxylate aminohydrolase (isomerizing) (EC 3.5.99.7, 4.1.99.4-), no gene assigned.
- 1,2-Propanediol -> H2O + Propanal in the cytosol. Propane-1,2-diol hydro-lyase (EC 4.2.1.28), no gene assigned.

Genes: MYPU_RS01175, MYPU_RS01180